One subsystem of Lactobacillus parabuchneri strain DSM 15352 (Tjmoutinho/Lactobacillus), a genome-scale metabolic model of Lentilactobacillus parabuchneri: 4 reactions and 9 genes.
The model file names no subsystems; reactions are grouped by the subsystem or pathway that their identifiers have in BiGG, VMH, KEGG or MetaCyc, so a group may be only a fragment of its pathway.

- NAD + Glycerol <=> NADH + H+ + Glycerone in the cytosol. glycerol:NAD+ 2-oxidoreductase (EC 1.1.1.6), encoded by 152331_._3_._peg_._1782 or 152331_._3_._peg_._1782.
- ATP + Glycerol <=> ADP + H+ + Glycerol-3-phosphate in the cytosol. ATP:glycerol 3-phosphotransferase (EC 2.7.1.30), encoded by 152331_._3_._peg_._365 or 152331_._3_._peg_._507.
- NAD + Glycerol <=> NADH + H+ + D-Glyceraldehyde in the cytosol. Glycerol:NAD+ oxidoreductase (EC 1.1.1.-, 1.1.1.1, 1.1.1.21), encoded by 152331_._3_._peg_._174 or 152331_._3_._peg_._1799 or 152331_._3_._peg_._2477 or 152331_._3_._peg_._26 or 152331_._3_._peg_._902.
- NAD + 1,3-Propanediol <=> NADH + H+ + 3-Hydroxypropanal in the cytosol. propane-1,3-diol:NAD+ 1-oxidoreductase (EC 1.1.1.202), encoded by 152331_._3_._peg_._1541 or 152331_._3_._peg_._1541.

Genes: 152331_._3_._peg_._1782, 152331_._3_._peg_._365, 152331_._3_._peg_._507, 152331_._3_._peg_._174, 152331_._3_._peg_._1799, 152331_._3_._peg_._2477, 152331_._3_._peg_._26, 152331_._3_._peg_._902, 152331_._3_._peg_._1541

Subsystem: Glycerolipid metabolism